Glycolysis/gluconeogenesis in Ureaplasma urealyticum serovar 7 str ATCC 27819
Subsystem of AGORA2 Ureaplasma urealyticum serovar 7 str ATCC 27819, a genome-scale metabolic model of Ureaplasma urealyticum serovar 7 str ATCC 27819, version 2.01. It holds 11 reactions and 13 genes.

1. Enolase, EC 4.2.1.11
   D-Glycerate 2-phosphate <-> H2O + Phosphoenolpyruvate  (cytosol)
   Genes: 519849.4.268_3.peg

2. Pyruvate Kinase, EC 2.7.1.40
   ADP + H+ + Phosphoenolpyruvate -> ATP + Pyruvate  (cytosol)
   Genes: 519849.4.270_36.peg

3. Phosphofructokinase, EC 2.7.1.11
   ATP + D-Fructose 6-phosphate -> ADP + D-Fructose 1,6-bisphosphate + H+  (cytosol)
   Genes: 519849.4.269_22.peg

4. Fructose-Bisphosphate Aldolase, EC 4.1.2.13
   D-Fructose 1,6-bisphosphate <-> Dihydroxyacetone phosphate + Glyceraldehyde 3-phosphate  (cytosol)
   Genes: 519849.4.527_5.peg

5. Triose-Phosphate Isomerase, EC 5.3.1.1
   Dihydroxyacetone phosphate <-> Glyceraldehyde 3-phosphate  (cytosol)
   Genes: 519849.4.265_45.peg

6. glyceraldehyde-3-phosphate dehydrogenase (NADP+) irreversible
   Glyceraldehyde 3-phosphate + H2O + NADP+ -> 3-Phospho-D-glycerate + 2 H+ + NADPH  (cytosol)
   Genes: UUR7_RS02360

7. Phosphoglycerate Kinase, EC 2.7.2.3
   3-Phospho-D-glycerate + ATP <-> 3-Phospho-D-glyceroyl phosphate + ADP  (cytosol)
   Genes: 519849.4.368_30.peg

8. Diphosphoglyceromutase, EC 5.4.2.4
   3-Phospho-D-glyceroyl phosphate <-> 2,3-bisphosphonato-D-glycerate(5-) + H+  (cytosol)
   Genes: WP_004025712.1

9. D-Glyceraldehyde-3-phosphate:NADP+ oxidoreductase(phosphorylating), EC 1.2.1.13, 1.2.1.59
   Glyceraldehyde 3-phosphate + NADP+ + phosphate <-> 3-Phospho-D-glyceroyl phosphate + H+ + NADPH  (cytosol)
   Genes: 519849.4.458_12.peg

10. Phosphoglycerate Mutase, EC 5.4.2.1, 5.4.2.11, 5.4.2.12
   D-Glycerate 2-phosphate <-> 3-Phospho-D-glycerate  (cytosol)
   Genes: 519849.4.266_34.peg

11. Phosphofructokinase, EC 2.7.1.11
   ATP + D-Tagatose 6-phosphate -> ADP + H+ + D-Tagatose 1,6-biphosphate  (cytosol)
   Genes: (WP_004025669.1 or UUR7_RS01390) or UUR7_RS03215